ArabidopsisCoreModel (emilpaulitz/PCM): Transport
Organism: an organism or community that the file does not name
99 reactions and 170 genes.
The model file names no subsystems; reactions are grouped by the subsystem or pathway that their identifiers have in BiGG, VMH, KEGG or MetaCyc, so a group may be only a fragment of its pathway.

reaction | equation | compartment | EC | gene rule | PMID
Tr_Asp_OAA_h: Asp/OAA transporter | Oxaloacetate [cytosol] + L-Aspartate [chloroplast] <=> Oxaloacetate [chloroplast] + L-Aspartate [cytosol] | several | - | DIT2-2 | -
Tr_Asp_Glu_m: Glu/Asp translocator | L-Glutamate [cytosol] + L-Aspartate [mitochondrion] <=> L-Glutamate [mitochondrion] + L-Aspartate [cytosol] | several | - | - | -
Tr_Asp_m: Asp transport | L-Aspartate [mitochondrion] <=> L-Aspartate [cytosol] | several | - | - | -
Tr_DIT1_OAA_h: Dicarboxylate transporter | Oxaloacetate [cytosol] + Malate [chloroplast] <=> Malate [cytosol] + Oxaloacetate [chloroplast] | several | - | DIT1 | -
Tr_Pyr_Mal_h: Mal/Pyr translocator | Malate [cytosol] + Pyruvate [chloroplast] <=> Pyruvate [cytosol] + Malate [chloroplast] | several | - | - | -
MALtpp: Malate transport via diffusion (periplasm to cytosol) | h_p__91__z__93__ [periplasm] + (S)-Ma [periplasm] <=> H+ [chloroplast] + Malate [chloroplast] | several | - | - | -
Tr_Pyr_H_h: Pyr/H translocator | H+ [cytosol] + Pyruvate [cytosol] <=> H+ [chloroplast] + Pyruvate [chloroplast] | several | - | - | -
Tr_Pyr_Na_h: Pyr/Na translocator | Pyruvate [cytosol] + Sodium [cytosol] <=> Pyruvate [chloroplast] + Sodium [chloroplast] | several | - | BASS2 | -
PYRtpp: pyruvate transport via diffusion (periplasm to cytosol) | h_p__91__z__93__ [periplasm] + Pyru [periplasm] <=> H+ [chloroplast] + Pyruvate [chloroplast] | several | - | - | -
Tr_KG_Mal_m: KG/Mal translocator | Malate [cytosol] + 2-Oxoglutarate [mitochondrion] <=> Malate [mitochondrion] + 2-Oxoglutarate [cytosol] | several | - | - | -
Tr_DTC5_m: Dicarboxylate transporter | Oxaloacetate [cytosol] + Malate [mitochondrion] <=> Malate [cytosol] + Oxaloacetate [mitochondrion] | several | - | DTC | -
Tr_DIC4_m: Dicarboxylate carrier | Oxaloacetate [cytosol] + Orthophosphate [mitochondrion] <=> Orthophosphate [cytosol] + Oxaloacetate [mitochondrion] | several | - | PUMP5 or PUMP4 or PUMP6 | -
Tr_H_Na_h: H/Na translocation | H+ [cytosol] + Sodium [chloroplast] <=> H+ [chloroplast] + Sodium [cytosol] | several | - | NHD1 | -
Tr_Pi_h: Pi/H translocation | Orthophosphate [chloroplast] + H+ [cytosol] <=> H+ [chloroplast] + Orthophosphate [cytosol] | several | - | PHT2-1 or ANTR3 or PHT4;4 or ANTR6 or ANTR4 | -
Tr_THF_h: folate transporter | 5,6,7,8-Tetrahydrofolate [cytosol] <=> H+ [cytosol] + 5,6,7,8-Tetrahydrofolate [chloroplast] | several | - | FOLT1 or At2g32040 | -
Tr_Cit_iCit_m: Cit/iCit translocator | Citrate [mitochondrion] + Isocitrate [cytosol] <=> Isocitrate [mitochondrion] + Citrate [cytosol] | several | - | - | -
Tr_PIC_m: Pi/H translocation | Orthophosphate [cytosol] + H+ [mitochondrion] <=> H+ [cytosol] + Orthophosphate [mitochondrion] | several | - | MPT3 or MPT2 | -
Tr_UCP_m: mitochondrial uncoupling protein (proton translocating) | H+ [mitochondrion] <=> H+ [cytosol] | several | - | PUMP1 or PUMP2 or DTC | -
Tr_PXN3_p: nicotinamide adenine dinucleotide carrier | NAD+ [cytosol] + NADH [peroxisome] <=> NADH [cytosol] + NAD+ [peroxisome] | several | - | PXN | -
Tr_SCA_p: succinate transport | Succinate [cytosol] <=> Succinate [peroxisome] | several | - | - | -
Tr_iCit_p: isocitrate transport | Isocitrate [cytosol] <=> Isocitrate [peroxisome] | several | - | - | -
2PGt2cax: 2-phosphoglycolate transport via diffusion (cytosol to carboxysome) | 2-Phosphoglycolate [carboxysome] => 2-Phosphoglycolate [chloroplast] | several | - | - | -
3PGt2cax: 3-phosphoglycerate transport via diffusion (cytosol to carboxysome) | 3-Phospho-D-glycerate [carboxysome] <=> (R)-3-phosphoglycerate [chloroplast] | several | - | - | -
COBALT2abcpp_syn: Cobalt (Co+2) ABC transporter (periplasm) | H2O [chloroplast] + Adenosine triphosphate [chloroplast] + Cobalt [periplasm] => H+ [chloroplast] + Adenosine diphosphate [chloroplast] + Orthophosphate [chloroplast] + Cobalt ion [chloroplast] | several | - | sll0383 and sll0384 and sll0385 and slr1978 and sll1623 and slr0354 | -
CRESOLtex: Cresol transport via diffusion | 4-Cresol [chloroplast] => 4-Cresol [cytosol] | several | - | - | -
CU2abcpp_syn: Copper (Cu+2) ABC transporter (periplasm) | H2O [chloroplast] + Adenosine triphosphate [chloroplast] + Co [periplasm] => H+ [chloroplast] + Adenosine diphosphate [chloroplast] + Orthophosphate [chloroplast] + Copper [chloroplast] | several | 3.6.3.4 | sll1920 or slr1950 | -
CU2abcu_syn: Copper (Cu+2) ABC transporter (periplasm) | H2O [chloroplast] + Adenosine triphosphate [chloroplast] + Copper [chloroplast] => H+ [chloroplast] + Adenosine diphosphate [chloroplast] + Orthophosphate [chloroplast] + Copper [thylakoidMembrane] | several | 3.6.3, 3.6.3.4 | sll1920 | -
CYSST: L-cysteine sulfurtransferase | L-Cysteine [chloroplast] + Cysteine enzyme [chloroplast] => L-Alanine [chloroplast] + Sulfocysteine enzyme [cytosolicMembrane] | several | 2.8.1.7 | sll0704 or slr0077 or slr0387 | -
DRIBtex: 5-Deoxy-D-ribose transport by diffusion | 5-Deoxy-D-ribose [chloroplast] => 5-Deoxy-D-ribose [cytosol] | several | - | - | -
DRU1Ptex: S-methyl-5-thio-D-ribose 1-phosphate transport via diffusion | S-Methyl-5-thio-D-ribulose 1-phosphate [chloroplast] => S-Methyl-5-thio-D-ribulose 1-phosphate [cytosol] | several | - | - | -
FE2abcpp2: iron (II) transport via ABC system (periplasm) | H2O [chloroplast] + GTP [chloroplast] + fe2_p__91__z__93__ [periplasm] => H+ [chloroplast] + Orthophosphate [chloroplast] + GDP [chloroplast] + Fe2+ [chloroplast] | several | - | slr1392 | -
FE3abc: iron (III) transport via ABC system | H2O [chloroplast] + Adenosine triphosphate [chloroplast] + fe3_p__91__z__93__ [periplasm] => H+ [chloroplast] + Adenosine diphosphate [chloroplast] + Orthophosphate [chloroplast] + Fe3+ [chloroplast] | several | 3.6.3.30 | (sll0237 and sll0238 and sll0240 and sll1878) or (slr1295 and slr0513 and slr0327 and sll1878) | -
FECHEabcpp: Iron chelate transport via ABC system | H2O [chloroplast] + Adenosine triphosphate [chloroplast] + Iron chelate [cytosol] => H+ [chloroplast] + Adenosine diphosphate [chloroplast] + Orthophosphate [chloroplast] + Iron chelate [chloroplast] | several | 3.6.3.34 | slr1316 and slr1317 and slr1318 and slr1319 and sll1202 and slr1491 and slr1492 | -
GLCGLYCtex: Glucosylglycerol transport via diffusion (extracellular to periplasm) | 2-(beta-D-Glucosyl)-sn-glycerol [cytosol] <=> 2-(beta-D-Glucosyl)-sn-glyc [periplasm] | several | - | - | -
GLCGLYCabcpp_syn: Glucosylglycerol ABC transporter (periplasm) | H2O [chloroplast] + Adenosine triphosphate [chloroplast] + 2-(beta-D-Glucosyl)-sn-glyc [periplasm] => H+ [chloroplast] + Adenosine diphosphate [chloroplast] + Orthophosphate [chloroplast] + 2-(beta-D-Glucosyl)-sn-glycerol [chloroplast] | several | - | slr0529 and slr0530 and slr0531 and slr0747 | -
GLYabcpp: glycine transport via ABC system | H2O [chloroplast] + Adenosine triphosphate [chloroplast] + Gly [periplasm] => H+ [chloroplast] + Adenosine diphosphate [chloroplast] + Orthophosphate [chloroplast] + Glycine [chloroplast] | several | - | slr0559 and sll0146 and slr0949 and slr0467 and slr1881 | -
H2Otul_syn: H2O transport via diffusion (thylakoidLumen) | H2O [chloroplast] <=> H2O [thylakoidLumen] | several | - | slr2057 | -
Ht2cax: proton transport via diffusion (cytoplasm to carboxysome) | H+ [chloroplast] <=> H+ [carboxysome] | several | - | - | -
ISPtex: Isoprene transport (extracellular to periplasm) | Isoprene [cytosol] <=> Isop [periplasm] | several | - | - | -
ISPtpp: Isoprene transport (periplasm) | Isop [periplasm] <=> Isoprene [chloroplast] | several | - | - | -
Kex: Potasium transport via diffusion (extracellular to periplasm) | Potassium cation [cytosol] <=> Potassium ca [periplasm] | several | - | - | -
Ktpp: Potasium irreversible symport (periplasm) | h_p__91__z__93__ [periplasm] + Potassium ca [periplasm] => H+ [chloroplast] + Potassium cation [chloroplast] | several | - | - | -
NAKt2pp: potassium/sodium symport system (periplasm) | Sodium ca [periplasm] + Potassium ca [periplasm] => Sodium [chloroplast] + Potassium cation [chloroplast] | several | - | sll0493 and slr1509 | -
Ni2tex: Ni (Ni+2) transport via diffusion (extracellular to periplasm) | Nickel [cytosol] <=> Ni [periplasm] | several | - | - | -
NI2abcpp_syn: Nickle (Ni+2) ABC transporter (periplasm) | H2O [chloroplast] + Adenosine triphosphate [chloroplast] + Ni [periplasm] => H+ [chloroplast] + Adenosine diphosphate [chloroplast] + Orthophosphate [chloroplast] + Nickel [chloroplast] | several | - | sll0383 and sll0384 and sll0385 and slr1978 and sll1623 and slr0354 | -
O2t2cax: oxygen transport via diffusion (cytoplasm to carboxysome) | O2 [chloroplast] => Oxygen [carboxysome] | several | - | - | -
O2tc: O2 transport (diffusion), pp | Ox [periplasm] <=> O2 [chloroplast] | several | - | - | -
O2tl: Oxygen transport via diffusion (thylakoid) | Oxygen [thylakoidLumen] <=> O2 [chloroplast] | several | - | - | -
PHOtex: light energy transfer to thylakoid | Photon [chloroplast] <=> Light [thylakoidMembrane] | several | - | - | -
PQ9tm: PQ9 transport via diffusion (cytosolic membrane) | Plastoquinone-9 [chloroplast] <=> Plastoquinone-9 [cytosolicMembrane] | several | - | - | -
ARGOXp: amine oxidase (L-Arginine,periplasm) | H2O [chloroplast] + L-Arginine [chloroplast] + Plastoquinone-9 [cytosolicMembrane] => H+ [chloroplast] + Ammonia [chloroplast] + 5-Guanidino-2-oxopentanoate [chloroplast] + Plastoquinol-9 [cytosolicMembrane] | several | 1.4.3.4 | slr0782 | -
CBFCpa: cytochrome b6/f complex periplasm | Plastoquinol-9 [cytosolicMembrane] + Oxidized rieske_B6 [cytosolicMembrane] => h_p__91__z__93__ [periplasm] + Reduced rieske_B6 [cytosolicMembrane] + Plastosemiquinone located at the luminal side of the Cytochrome-b6/f complex [cytosolicMembrane] | several | 1.10.99.1 | sll1796 and sll1317 and slr0342 and sll1182 and sll1316 and slr1185 and slr0343 and sll0199 and smr0010 and ssl3803 and smr0003 and sml0004 and sll1578 and sll1577 and sll1579 and sll1580 and ssl3093 and slr1878 and sll1471 and slr2051 and slr2067 and slr1986 and ssr3383 and sll0928 and slr0335 and slr1459 | -
AKGtpp: alpha-ketoglutarate transport via diffusion (periplasm to cytosol) | h_p__91__z__93__ [periplasm] + 2-Oxogluta [periplasm] <=> H+ [chloroplast] + 2-Oxoglutarate [chloroplast] | several | - | - | -
CITtpp: pyruvate transport via diffusion (periplasm to cytosol) | h_p__91__z__93__ [periplasm] + Cit [periplasm] <=> H+ [chloroplast] + Citrate [chloroplast] | several | - | - | -
FRUt3: D-fructose transport in via proton symport (periplasm) | h_p__91__z__93__ [periplasm] + D-Fruc [periplasm] => H+ [chloroplast] + D-Fructose [chloroplast] | several | - | sll0771 | -
FUMtpp: fumarate transport via diffusion (periplasm to cytosol) | h_p__91__z__93__ [periplasm] + Fuma [periplasm] <=> H+ [chloroplast] + Fumarate [chloroplast] | several | - | - | -
GLUttrappp: TRAP system glutamate simport (periplasm) | h_p__91__z__93__ [periplasm] + L-Gluta [periplasm] => H+ [chloroplast] + L-Glutamate [chloroplast] | several | - | - | -
SPMDt2pp: spermidine transport in via proton symport | h_p__91__z__93__ [periplasm] + Spermi [periplasm] => H+ [chloroplast] + Spermidine [chloroplast] | several | - | - | -
SUCCtpp: succinate transport via diffusion (periplasm to cytosol) | h_p__91__z__93__ [periplasm] + Succi [periplasm] <=> H+ [chloroplast] + Succinate [chloroplast] | several | - | - | -
SUCDyy_syn: succinate dehydrogenase (periplasm) | Plastoquinone-9 [cytosolicMembrane] + Succinate [chloroplast] => Fumarate [chloroplast] + Plastoquinol-9 [cytosolicMembrane] | several | 1.3.99.1 | sll0823 and sll1625 and slr1233 | -
CBFCpc: cytochrome b6/f complex periplasm | Plastosemiquinone located at the luminal side of the Cytochrome-b6/f complex [cytosolicMembrane] + Heme B located in the Cytochrome-b6/f complex, triply protonated [cytosolicMembrane] => h_p__91__z__93__ [periplasm] + Heme B located in the Cytochrome-b6/f complex, twice protonated [cytosolicMembrane] + Plastosemiquinone located at the stromal side of the Cytochrome-b6/f complex [cytosolicMembrane] | several | 1.10.99.1 | sll1796 and sll1317 and slr0342 and sll1182 and sll1316 and slr1185 and slr0343 and sll0199 and smr0010 and ssl3803 and smr0003 and sml0004 and sll1578 and sll1577 and sll1579 and sll1580 and ssl3093 and slr1878 and sll1471 and slr2051 and slr2067 and slr1986 and ssr3383 and sll0928 and slr0335 and slr1459 | -
CBFCpe: cytochrome b6/f complex periplasm | H+ [chloroplast] + Heme B located in the Cytochrome-b6/f complex, twice protonated [cytosolicMembrane] + Plastosemiquinone located at the stromal side of the Cytochrome-b6/f complex [cytosolicMembrane] => Heme B located in the Cytochrome-b6/f complex, triply protonated [cytosolicMembrane] + Plastosemiquinone located at the stromal side of the Cytochrome-b6/f complex [cytosolicMembrane] | several | 1.10.99.1 | sll1796 and sll1317 and slr0342 and sll1182 and sll1316 and slr1185 and slr0343 and sll0199 and smr0010 and ssl3803 and smr0003 and sml0004 and sll1578 and sll1577 and sll1579 and sll1580 and ssl3093 and slr1878 and sll1471 and slr2051 and slr2067 and slr1986 and ssr3383 and sll0928 and slr0335 and slr1459 | -
CBFCpf: cytochrome b6/f complex periplasm | H+ [chloroplast] + Heme B located in the Cytochrome-b6/f complex, twice protonated [cytosolicMembrane] + Plastosemiquinone located at the stromal side of the Cytochrome-b6/f complex [cytosolicMembrane] => Plastoquinol-9 [cytosolicMembrane] + Heme B located in the Cytochrome-b6/f complex, triply protonated [cytosolicMembrane] | several | 1.10.99.1 | sll1796 and sll1317 and slr0342 and sll1182 and sll1316 and slr1185 and slr0343 and sll0199 and smr0010 and ssl3803 and smr0003 and sml0004 and sll1578 and sll1577 and sll1579 and sll1580 and ssl3093 and slr1878 and sll1471 and slr2051 and slr2067 and slr1986 and ssr3383 and sll0928 and slr0335 and slr1459 | -
CBFC2pb: cytochrome b6/f complex periplasm | Ferricytochrom [periplasm] + Reduced rieske_B6 [cytosolicMembrane] => Ferrocytochrom [periplasm] + Oxidized rieske_B6 [cytosolicMembrane] | several | 1.10.99.1 | sll1796 and sll1317 and slr0342 and sll1182 and sll1316 and slr1185 and slr0343 and sll0199 and smr0010 and ssl3803 and smr0003 and sml0004 and sll1578 and sll1577 and sll1579 and sll1580 and ssl3093 and slr1878 and sll1471 and slr2051 and slr2067 and slr1986 and ssr3383 and sll0928 and slr0335 and slr1459 | -
CBFCpb: cytochrome b6/f complex periplasm | Reduced rieske_B6 [cytosolicMembrane] + Oxidized plastocy [periplasm] => Oxidized rieske_B6 [cytosolicMembrane] + Reduced plastocy [periplasm] | several | 1.10.99.1 | sll1796 and sll1317 and slr0342 and sll1182 and sll1316 and slr1185 and slr0343 and sll0199 and smr0010 and ssl3803 and smr0003 and sml0004 and sll1578 and sll1577 and sll1579 and sll1580 and ssl3093 and slr1878 and sll1471 and slr2051 and slr2067 and slr1986 and ssr3383 and sll0928 and slr0335 and slr1459 | -
G3PDap: glycerol-3-phosphate dehydrogenase (periplasm;PQ) | Plastoquinone-9 [cytosolicMembrane] + sn-Glycerol 3-phosphate [chloroplast] => Dihydroxyacetone phosphate [chloroplast] + Plastoquinol-9 [cytosolicMembrane] | several | 1.1.5.3 | sll1085 | -
NDH1_4pp: Active co2 transporter facilitator (periplasm) | H2O [chloroplast] + 4 H+ [chloroplast] + NADPH [chloroplast] + Plastoquinone-9 [cytosolicMembrane] + co2_p__91__z__93__ [periplasm] => NADP+ [chloroplast] + HCO3 [chloroplast] + 4 h_p__91__z__93__ [periplasm] + Plastoquinol-9 [cytosolicMembrane] | several | 1.6.5.3 | sll8031 and sll1735 and sll1220 and sll1221 and sll1223 and slr1281 and sll1732 and sll0520 and sll0027 and ssr1386 and slr0844 and sll0223 and sll1733 and sll1734 and sll0522 and sll0519 and slr1291 and slr0331 and sll0521 and sll0026 and slr1279 and slr0261 and slr1280 and slr1623 and sll1262 and slr2007 and slr2009 and ssl0352 and slr1302 | -
HCO3t2cax: HCO3 transport via diffusion (cytosol to carboxysome) | HCO3 [chloroplast] => HCO3 [carboxysome] | several | - | - | -
NDH2_1p: NADH dehydrogenase 2 (plastoquinone-9) (periplasm) | H+ [chloroplast] + NADH [chloroplast] + Plastoquinone-9 [cytosolicMembrane] => NAD+ [chloroplast] + Plastoquinol-9 [cytosolicMembrane] | several | 1.6.99.3 | sll1484 or slr0851 or slr1743 | -
PROD5p: Proline dehydrogenase (cytosol;plastoquinone-9) | L-Proline [chloroplast] + Plastoquinone-9 [cytosolicMembrane] => H+ [chloroplast] + 1-Pyrroline-5-carboxylate [chloroplast] + Plastoquinol-9 [cytosolicMembrane] | several | 1.5.5.2 | sll1561 | -
PQ9tu: PQ9 transport via diffusion (thylakoid) | Plastoquinone-9 [chloroplast] <=> Plastoquinone-9 [thylakoidMembrane] | several | - | - | -
ARGOXu: amine oxidase (L-Arginine,thylakoid) | H2O [chloroplast] + L-Arginine [chloroplast] + Plastoquinone-9 [thylakoidMembrane] => H+ [chloroplast] + Ammonia [chloroplast] + 5-Guanidino-2-oxopentanoate [chloroplast] + Plastoquinol-9 [thylakoidMembrane] | several | 1.4.3.4 | slr0782 | -
CBFCua: cytochrome b6/f complex | Plastoquinol-9 [thylakoidMembrane] + Oxidized rieske_B6 [thylakoidMembrane] => H+ [thylakoidLumen] + Reduced rieske_B6 [thylakoidMembrane] + Plastosemiquinone located at the luminal side of the Cytochrome-b6/f complex [thylakoidMembrane] | several | 1.10.99.1 | sll1796 and sll1317 and slr0342 and sll1182 and sll1316 and slr1185 and slr0343 and sll0199 and smr0010 and ssl3803 and smr0003 and sml0004 and sll1578 and sll1577 and sll1579 and sll1580 and ssl3093 and slr1878 and sll1471 and slr2051 and slr2067 and slr1986 and ssr3383 and sll0928 and slr0335 and slr1459 | -
CBFCuc: cytochrome b6/f complex | Plastosemiquinone located at the luminal side of the Cytochrome-b6/f complex [thylakoidMembrane] + Heme B located in the Cytochrome-b6/f complex, triply protonated [thylakoidMembrane] => H+ [thylakoidLumen] + Heme B located in the Cytochrome-b6/f complex, twice protonated [thylakoidMembrane] + Plastosemiquinone located at the stromal side of the Cytochrome-b6/f complex [thylakoidMembrane] | several | 1.10.99.1 | sll1796 and sll1317 and slr0342 and sll1182 and sll1316 and slr1185 and slr0343 and sll0199 and smr0010 and ssl3803 and smr0003 and sml0004 and sll1578 and sll1577 and sll1579 and sll1580 and ssl3093 and slr1878 and sll1471 and slr2051 and slr2067 and slr1986 and ssr3383 and sll0928 and slr0335 and slr1459 | -
CBFCue: cytochrome b6/f complex | H+ [chloroplast] + Heme B located in the Cytochrome-b6/f complex, twice protonated [thylakoidMembrane] + Plastosemiquinone located at the stromal side of the Cytochrome-b6/f complex [thylakoidMembrane] => Heme B located in the Cytochrome-b6/f complex, triply protonated [thylakoidMembrane] + Plastosemiquinone located at the stromal side of the Cytochrome-b6/f complex [thylakoidMembrane] | several | 1.10.99.1 | sll1796 and sll1317 and slr0342 and sll1182 and sll1316 and slr1185 and slr0343 and sll0199 and smr0010 and ssl3803 and smr0003 and sml0004 and sll1578 and sll1577 and sll1579 and sll1580 and ssl3093 and slr1878 and sll1471 and slr2051 and slr2067 and slr1986 and ssr3383 and sll0928 and slr0335 and slr1459 | -
CBFCuf: cytochrome b6/f complex | H+ [chloroplast] + Heme B located in the Cytochrome-b6/f complex, twice protonated [thylakoidMembrane] + Plastosemiquinone located at the stromal side of the Cytochrome-b6/f complex [thylakoidMembrane] => Plastoquinol-9 [thylakoidMembrane] + Heme B located in the Cytochrome-b6/f complex, triply protonated [thylakoidMembrane] | several | 1.10.99.1 | sll1796 and sll1317 and slr0342 and sll1182 and sll1316 and slr1185 and slr0343 and sll0199 and smr0010 and ssl3803 and smr0003 and sml0004 and sll1578 and sll1577 and sll1579 and sll1580 and ssl3093 and slr1878 and sll1471 and slr2051 and slr2067 and slr1986 and ssr3383 and sll0928 and slr0335 and slr1459 | -
CBFC2ub: cytochrome b6/f complex | Ferricytochrome c [thylakoidLumen] + Reduced rieske_B6 [thylakoidMembrane] => Ferrocytochrome c [thylakoidLumen] + Oxidized rieske_B6 [thylakoidMembrane] | several | 1.10.99.1 | sll1796 and sll1317 and slr0342 and sll1182 and sll1316 and slr1185 and slr0343 and sll0199 and smr0010 and ssl3803 and smr0003 and sml0004 and sll1578 and sll1577 and sll1579 and sll1580 and ssl3093 and slr1878 and sll1471 and slr2051 and slr2067 and slr1986 and ssr3383 and sll0928 and slr0335 and slr1459 | -
NORx: nitric oxide reductase | 2 H+ [chloroplast] + 2 Ferrocytochrome c [thylakoidLumen] + 2 Nitric oxide [chloroplast] <=> H2O [chloroplast] + 2 Ferricytochrome c [thylakoidLumen] + Nitrous oxide [chloroplast] | several | 1.7.2.5 | sll0450 | -
PSI_2a: photosystem I (plastocyanin) | Ferrocytochrome c [thylakoidLumen] + Positive charged reaction centre of the Photosystem I [thylakoidMembrane] => Ferricytochrome c [thylakoidLumen] + Uncharged reaction centre of the Photosystem I [thylakoidMembrane] | several | - | sll0226 and (sll0629 or ssr0390) and sll0634 and sll0819 and slr0171 and slr0737 and slr0823 and slr1655 and slr1834 and slr1835 and sml0008 and smr0004 and smr0005 and ssl0563 and ssr2831 and ssr2016 | -
PSIa: photosystem I | Oxidized ferredoxin [chloroplast] + Photons with 700nm wavelength [thylakoidMembrane] + Uncharged reaction centre of the Photosystem I [thylakoidMembrane] => Reduced ferredoxin [chloroplast] + Positive charged reaction centre of the Photosystem I [thylakoidMembrane] | several | - | sll0226 and (sll0629 or ssr0390) and sll0634 and sll0819 and slr0171 and slr0737 and slr0823 and slr1655 and slr1834 and slr1835 and sml0008 and smr0004 and smr0005 and ssl0563 and ssr2831 and ssr2016 | -
FQRa: cytochrome b6/f complex | Reduced ferredoxin [chloroplast] + Heme X located in the Cytochrome-b6/f complex, protonated [thylakoidMembrane] => Oxidized ferredoxin [chloroplast] + Heme X located in the Cytochrome-b6/f complex, [thylakoidMembrane] | several | 1.18.1.2 | sll1796 and sll1317 and slr0342 and sll1182 and sll1316 and slr1185 and slr0343 and sll0199 and smr0010 and ssl3803 and smr0003 and sml0004 and sll1578 and sll1577 and sll1579 and sll1580 and ssl3093 and slr1878 and sll1471 and slr2051 and slr2067 and slr1986 and ssr3383 and sll0928 and slr0335 and slr1459 | -
FQRb: cytochrome b6/f complex | 2 H+ [chloroplast] + Plastoquinone-9 [thylakoidMembrane] + Reduced ferredoxin [chloroplast] + Heme X located in the Cytochrome-b6/f complex, [thylakoidMembrane] => Plastoquinol-9 [thylakoidMembrane] + Oxidized ferredoxin [chloroplast] + Heme X located in the Cytochrome-b6/f complex, protonated [thylakoidMembrane] | several | 1.18.1.2 | sll1796 and sll1317 and slr0342 and sll1182 and sll1316 and slr1185 and slr0343 and sll0199 and smr0010 and ssl3803 and smr0003 and sml0004 and sll1578 and sll1577 and sll1579 and sll1580 and ssl3093 and slr1878 and sll1471 and slr2051 and slr2067 and slr1986 and ssr3383 and sll0928 and slr0335 and slr1459 | -
PSIb: photosystem I (plastocyanin) | Reduced plastocyanin [thylakoidLumen] + Positive charged reaction centre of the Photosystem I [thylakoidMembrane] => Oxidized plastocyanin [thylakoidLumen] + Uncharged reaction centre of the Photosystem I [thylakoidMembrane] | several | - | sll0226 and (sll0629 or ssr0390) and sll0634 and sll0819 and slr0171 and slr0737 and slr0823 and slr1655 and slr1834 and slr1835 and sml0008 and smr0004 and smr0005 and ssl0563 and ssr2831 and ssr2016 | -
SOPSI: superoxide at PSI | Oxygen [thylakoidLumen] + Photons with 700nm wavelength [thylakoidMembrane] + Uncharged reaction centre of the Photosystem I [thylakoidMembrane] => Positive charged reaction centre of the Photosystem I [thylakoidMembrane] + O2. [chloroplast] | several | - | sll0226 and (sll0629 or ssr0390) and sll0634 and sll0819 and slr0171 and slr0737 and slr0823 and slr1655 and slr1834 and slr1835 and sml0008 and smr0004 and smr0005 and ssl0563 and ssr2831 | -
CBFCub: cytochrome b6/f complex | Reduced rieske_B6 [thylakoidMembrane] + Oxidized plastocyanin [thylakoidLumen] => Oxidized rieske_B6 [thylakoidMembrane] + Reduced plastocyanin [thylakoidLumen] | several | 1.10.99.1 | sll1796 and sll1317 and slr0342 and sll1182 and sll1316 and slr1185 and slr0343 and sll0199 and smr0010 and ssl3803 and smr0003 and sml0004 and sll1578 and sll1577 and sll1579 and sll1580 and ssl3093 and slr1878 and sll1471 and slr2051 and slr2067 and slr1986 and ssr3383 and sll0928 and slr0335 and slr1459 | -
G3PDau: glycerol-3-phosphate dehydrogenase (thylakoid;PQ) | Plastoquinone-9 [thylakoidMembrane] + sn-Glycerol 3-phosphate [chloroplast] => Dihydroxyacetone phosphate [chloroplast] + Plastoquinol-9 [thylakoidMembrane] | several | 1.1.5.3 | sll1085 | -
NDH1_3u: Active co2 transporter facilitator (thylakoid) | H2O [chloroplast] + 4 H+ [chloroplast] + NADPH [chloroplast] + Plastoquinone-9 [thylakoidMembrane] + co2_p__91__z__93__ [periplasm] => NADP+ [chloroplast] + HCO3 [chloroplast] + Plastoquinol-9 [thylakoidMembrane] + 4 H+ [thylakoidLumen] | several | 1.6.5.3 | sll8031 and sll1735 and sll1220 and sll1221 and sll1223 and slr1281 and sll1732 and sll0520 and sll0027 and ssr1386 and slr0844 and sll0223 and sll1733 and sll1734 and sll0522 and sll0519 and slr1291 and slr0331 and sll0521 and sll0026 and slr1279 and slr0261 and slr1280 and slr1623 and sll1262 and slr2007 and slr2009 and ssl0352 and slr1302 | -
PROD5u: Proline dehydrogenase (thylakoid;plastoquinone-9) | L-Proline [chloroplast] + Plastoquinone-9 [thylakoidMembrane] => H+ [chloroplast] + 1-Pyrroline-5-carboxylate [chloroplast] + Plastoquinol-9 [thylakoidMembrane] | several | 1.5.5.2 | sll1561 | -
PSIIb: photosystem II (PQn) | H+ [chloroplast] + Plastoquinone-9 [thylakoidMembrane] + Internal bound semiquinone radical of the Photosystem II [thylakoidMembrane] => Internal bound plastoquinone of the Photosystem II [thylakoidMembrane] + Semiplastoquinone radical loosely bound to the Photosystem II [thylakoidMembrane] | several | - | sll0258 and sll0427 and sll0849 and sll0851 and sll1194 and sll1398 and sll1418 and sll1867 and slr0906 and slr0927 and slr1181 and slr1311 and slr1645 and slr1739 and slr2034 and sml0001 and sml0002 and sml0003 and sml0005 and sml0007 and smr0001 and smr0006 and smr0007 and smr0008 and smr0009 and ssl2598 and ssr3451 and sll0217 and sll0219 | -
PSIIc: photosystem II (PQH2) | H+ [chloroplast] + Internal bound semiquinone radical of the Photosystem II [thylakoidMembrane] + Semiplastoquinone radical loosely bound to the Photosystem II [thylakoidMembrane] => Plastoquinol-9 [thylakoidMembrane] + Internal bound plastoquinone of the Photosystem II [thylakoidMembrane] | several | - | sll0258 and sll0427 and sll0849 and sll0851 and sll1194 and sll1398 and sll1418 and sll1867 and slr0906 and slr0927 and slr1181 and slr1311 and slr1645 and slr1739 and slr2034 and sml0001 and sml0002 and sml0003 and sml0005 and sml0007 and smr0001 and smr0006 and smr0007 and smr0008 and smr0009 and ssl2598 and ssr3451 and sll0217 and sll0219 | -
RBPt2cax: ribulose 1,5-bisphosphate transport via diffusion (cytosol to carboxysome) | D-Ribulose 1,5-bisphosphate [chloroplast] <=> D-Ribulose 1,5-bisphosphate [carboxysome] | several | - | - | -
SERabcpp: L-serine transport via ABC system (periplasm) | H2O [chloroplast] + Adenosine triphosphate [chloroplast] + L-Se [periplasm] => H+ [chloroplast] + Adenosine diphosphate [chloroplast] + Orthophosphate [chloroplast] + L-Serine [chloroplast] | several | - | slr0559 and sll0146 and slr0949 and slr0467 and slr1881 | -
SOPSII: super oxide generation at PSII | Oxygen [thylakoidLumen] + Internal bound semiquinone radical of the Photosystem II [thylakoidMembrane] => Internal bound plastoquinone of the Photosystem II [thylakoidMembrane] + O2. [chloroplast] | several | - | sll0258 and sll0427 and sll0849 and sll0851 and sll1194 and sll1398 and sll1418 and sll1867 and slr0906 and slr0927 and slr1181 and slr1311 and slr1645 and slr1739 and slr2034 and sml0001 and sml0002 and sml0003 and sml0005 and sml0007 and smr0001 and smr0006 and smr0007 and smr0008 and smr0009 and ssl2598 and ssr3451 and sll0217 and sll0219 | -
SUCRabcpp_syn: sucrose ABC transporter (periplasm) | H2O [chloroplast] + Adenosine triphosphate [chloroplast] + Suc [periplasm] => H+ [chloroplast] + Adenosine diphosphate [chloroplast] + Orthophosphate [chloroplast] + Sucrose [chloroplast] | several | - | slr0529 and slr0530 and slr0531 and slr0747 | -
OECa: oxygen evolving complex (step 1) | Positive charged reaction centre of the Photosystem II [thylakoidMembrane] + Starting state of a cluster of probably four manganese atoms [thylakoidMembrane] => H+ [thylakoidLumen] + Neutral reaction centre of the Photosystem II [thylakoidMembrane] + First oxidation state of the cluster of manganese atoms in the Photosystem II [thylakoidMembrane] | several | - | sll0258 and sll0427 and sll0849 and sll0851 and sll1194 and sll1398 and sll1418 and sll1867 and slr0906 and slr0927 and slr1181 and slr1311 and slr1645 and slr1739 and slr2034 and sml0001 and sml0002 and sml0003 and sml0005 and sml0007 and smr0001 and smr0006 and smr0007 and smr0008 and smr0009 and ssl2598 and ssr3451 and sll0217 and sll0219 | -
OECb: oxygen evolving complex (step 2) | Positive charged reaction centre of the Photosystem II [thylakoidMembrane] + First oxidation state of the cluster of manganese atoms in the Photosystem II [thylakoidMembrane] => H+ [thylakoidLumen] + Neutral reaction centre of the Photosystem II [thylakoidMembrane] + Second oxidation state of the cluster of manganese atoms in the Photosystem II [thylakoidMembrane] | several | - | sll0258 and sll0427 and sll0849 and sll0851 and sll1194 and sll1398 and sll1418 and sll1867 and slr0906 and slr0927 and slr1181 and slr1311 and slr1645 and slr1739 and slr2034 and sml0001 and sml0002 and sml0003 and sml0005 and sml0007 and smr0001 and smr0006 and smr0007 and smr0008 and smr0009 and ssl2598 and ssr3451 and sll0217 and sll0219 | -
OECc: oxygen evolving complex (step 3) | Positive charged reaction centre of the Photosystem II [thylakoidMembrane] + Second oxidation state of the cluster of manganese atoms in the Photosystem II [thylakoidMembrane] => H+ [thylakoidLumen] + Neutral reaction centre of the Photosystem II [thylakoidMembrane] + Third oxidation state of the cluster of manganese atoms in the Photosystem II [thylakoidMembrane] | several | - | sll0258 and sll0427 and sll0849 and sll0851 and sll1194 and sll1398 and sll1418 and sll1867 and slr0906 and slr0927 and slr1181 and slr1311 and slr1645 and slr1739 and slr2034 and sml0001 and sml0002 and sml0003 and sml0005 and sml0007 and smr0001 and smr0006 and smr0007 and smr0008 and smr0009 and ssl2598 and ssr3451 and sll0217 and sll0219 | -
OECd: oxygen evolving complex (step 4) | Positive charged reaction centre of the Photosystem II [thylakoidMembrane] + Third oxidation state of the cluster of manganese atoms in the Photosystem II [thylakoidMembrane] => H+ [thylakoidLumen] + Neutral reaction centre of the Photosystem II [thylakoidMembrane] + Fourth oxidation state of the cluster of manganese atoms in the Photosystem II [thylakoidMembrane] | several | - | sll0258 and sll0427 and sll0849 and sll0851 and sll1194 and sll1398 and sll1418 and sll1867 and slr0906 and slr0927 and slr1181 and slr1311 and slr1645 and slr1739 and slr2034 and sml0001 and sml0002 and sml0003 and sml0005 and sml0007 and smr0001 and smr0006 and smr0007 and smr0008 and smr0009 and ssl2598 and ssr3451 and sll0217 and sll0219 | -
OECe: oxygen evolving complex (step 5) | 2 H2O [thylakoidLumen] + Fourth oxidation state of the cluster of manganese atoms in the Photosystem II [thylakoidMembrane] => Oxygen [thylakoidLumen] + Starting state of a cluster of probably four manganese atoms [thylakoidMembrane] | several | - | sll0258 and sll0427 and sll0849 and sll0851 and sll1194 and sll1398 and sll1418 and sll1867 and slr0906 and slr0927 and slr1181 and slr1311 and slr1645 and slr1739 and slr2034 and sml0001 and sml0002 and sml0003 and sml0005 and sml0007 and smr0001 and smr0006 and smr0007 and smr0008 and smr0009 and ssl2598 and ssr3451 and sll0217 and sll0219 | -